EMBL GEMs Geodermatophilus obscurus DSM 43161: Tyrosine metabolism
Organism: Geodermatophilus obscurus DSM 43161
8 reactions and 5 genes.
The model file names no subsystems; reactions are grouped by the subsystem or pathway that their identifiers have in BiGG, VMH, KEGG or MetaCyc, so a group may be only a fragment of its pathway.

1. 4 Hydroxyphenylpyruvateoxygen oxidoreductase, EC 1.13.11.27
   3-(4-Hydroxyphenyl)pyruvate + O2 -> CO2 + Homogentisate  (cytosol)
   Genes: WP_075011721.1

2. Homogentisateoxygen 1 2 oxidoreductase  decyclizing, EC 1.13.11.5
   O2 + Homogentisate -> H+ + 4 Maleylacetoacetate  (cytosol)

3. Maleylacetoacetate isomerase, EC 5.2.1.2
   4 Maleylacetoacetate -> 4 Fumarylacetoacetate  (cytosol)

4. Fumarylacetoacetase, EC 3.7.1.2
   H2O + 4 Fumarylacetoacetate -> Acetoacetate + Fumarate + H+  (cytosol)
   Genes: WP_075011706.1 or WP_075014753.1

5. 4 carboxy 2 hydroxymuconate 6 semialdehyde dehydrogenase, EC 1.2.1.60
   H2O + NAD+ + 2-Hydroxy-5-carboxymethylmuconate-Semialdehyde -> 2 H+ + NADH + 5-Carboxymethyl-2-hydroxymuconate  (cytosol)

6. 5 carboxymethyl 2 hydroxymuconate delta isomerase, EC 5.3.3.10
   5-Carboxymethyl-2-hydroxymuconate -> 5-Carboxy-2-oxohept-3-enedioate  (cytosol)

7. 2-hydroxyhepta-2,4-diene-1,7-dioate isomerase
   2-Hydroxyhepta-2-4-dienedioate <-> 2-Oxohept-3-ene-1,7-dioate  (cytosol)
   Genes: WP_075014322.1

8. 2-oxo-hept-3-ene-1,7-dioate hydratase, EC 4.2.1.-
   H2O + 2-Oxohept-3-ene-1,7-dioate -> 2,4-Dihydroxyhept-2-enedioate  (cytosol)
   Genes: WP_075014661.1

Genes: WP_075011721.1, WP_075011706.1, WP_075014753.1, WP_075014322.1, WP_075014661.1